# Cardiolipin Biosynthesis CL(20:5(5Z,8Z,11Z,14Z,17Z)/20:5(5Z,8Z,11Z,14Z,17Z)/20:2(11Z,14Z)/20:2(11Z,14Z)) (SMP0252172)

Organism: Homo sapiens
Category: Metabolite Pathway / Metabolic

## Description
Cardiolipin (CL) is an important component of the inner mitochondrial membrane where it constitutes about 20% of the total lipid composition. It is essential for the optimal function of numerous enzymes that are involved in mitochondrial energy metabolism (Wikipedia). Cardiolipin biosynthesis occurs mainly in the mitochondria, but there also exists an alternative synthesis route for CDP-diacylglycerol that takes place in the endoplasmic reticulum. This second route may supplement this pathway. All membrane-localized enzymes are coloured dark green in the image. First, dihydroxyacetone phosphate (or glycerone phosphate) from glycolysis is used by the cytosolic enzyme glycerol-3-phosphate dehydrogenase [NAD(+)] to synthesize sn-glycerol 3-phosphate. Second, the mitochondrial outer membrane enzyme glycerol-3-phosphate acyltransferase esterifies an acyl-group to the sn-1 position of sn-glycerol 3-phosphate to form 1-acyl-sn-glycerol 3-phosphate (lysophosphatidic acid or LPA). Third, the enzyme 1-acyl-sn-glycerol-3-phosphate acyltransferase converts LPA into phosphatidic acid (PA or 1,2-diacyl-sn-glycerol 3-phosphate) by esterifying an acyl-group to the sn-2 position of the glycerol backbone. PA is then transferred to the inner mitochondrial membrane to continue cardiolipin synthesis. Fourth, magnesium-dependent phosphatidate cytidylyltransferase catalyzes the conversion of PA into CDP-diacylglycerol. Fifth, CDP-diacylglycerol--glycerol-3-phosphate 3-phosphatidyltransferase synthesizes phosphatidylglycerophosphate (PGP). Sixth, phosphatidylglycerophosphatase and protein-tyrosine phosphatase dephosphorylates PGP to form phosphatidylglycerol (PG). Last, cardiolipin synthase catalyzes the synthesis of cardiolipin by transferring a phosphatidyl group from a second CDP-diacylglycerol to PG. It requires a divalent metal cation cofactor.

## Proteins
Glycerol-3-phosphate dehydrogenase [NAD(+)], cytoplasmic (GPD1, P21695); 1-Acyl-sn-glycerol-3-phosphate acyltransferase epsilon (AGPAT5, Q9NUQ2); Phosphatidate cytidylyltransferase 2 (CDS2, O95674); CDP-diacylglycerol--glycerol-3-phosphate 3-phosphatidyltransferase, mitochondrial (PGS1, Q32NB8); Phosphatidylglycerophosphatase and protein-tyrosine phosphatase 1 (PTPMT1, Q8WUK0); Cardiolipin synthase (CRLS1, Q9UJA2); Glycerol-3-phosphate acyltransferase

## Genes in the diagram
GPAM

## Metabolites
CDP-DG(20:5(5Z,8Z,11Z,14Z,17Z)/20:5(5Z,8Z,11Z,14Z,17Z)); Coenzyme A; Cytidine monophosphate; Cytidine triphosphate; Dihydroxyacetone phosphate; Eicosapentaenoyl-CoA; Glycerol 3-phosphate; Hydrogen Ion; LysoPA(20:5(5Z,8Z,11Z,14Z,17Z)/0:0); NAD; NADH; PA(20:5(5Z,8Z,11Z,14Z,17Z)/20:5(5Z,8Z,11Z,14Z,17Z)); PG(16:0/16:0); PGP(20:5(5Z,8Z,11Z,14Z,17Z)/20:5(5Z,8Z,11Z,14Z,17Z)); Phosphate; Pyrophosphate; Water

## Reactions among these elements
1. Dihydroxyacetone phosphate + NADH => Glycerol 3-phosphate + NAD; catalyst: Glycerol-3-phosphate dehydrogenase [NAD(+)], cytoplasmic (GPD1)
2. CDP-DG(20:5(5Z,8Z,11Z,14Z,17Z)/20:5(5Z,8Z,11Z,14Z,17Z)) + Glycerol 3-phosphate => PGP(20:5(5Z,8Z,11Z,14Z,17Z)/20:5(5Z,8Z,11Z,14Z,17Z)) + Cytidine monophosphate; catalyst: CDP-diacylglycerol--glycerol-3-phosphate 3-phosphatidyltransferase, mitochondrial
3. Eicosapentaenoyl-CoA + Glycerol 3-phosphate => Coenzyme A + LysoPA(20:5(5Z,8Z,11Z,14Z,17Z)/0:0); catalyst: Glycerol-3-phosphate acyltransferase (GPAM)
4. LysoPA(20:5(5Z,8Z,11Z,14Z,17Z)/0:0) + Eicosapentaenoyl-CoA => Coenzyme A + PA(20:5(5Z,8Z,11Z,14Z,17Z)/20:5(5Z,8Z,11Z,14Z,17Z)); catalyst: 1-Acyl-sn-glycerol-3-phosphate acyltransferase epsilon

## References
PMID 16678169, PMID 21173190, PMID 22409430, PMID 18238778, PMID 16460752, PMID 24549054, PMID 7772607, PMID 14702039, PMID 17974005